One subsystem of KBase model GCF_000225345.1, a genome-scale metabolic model of Roseburia hominis A2-183: 17 reactions and 3 genes.
The model file names no subsystems; reactions are grouped by the subsystem or pathway that their identifiers have in BiGG, VMH, KEGG or MetaCyc, so a group may be only a fragment of its pathway.

reaction | equation | compartment | EC | gene rule | PMID
(S)-3-Hydroxyhexadecanoyl-CoA:NAD+ oxidoreductase | NAD + (S)-3-Hydroxyhexadecanoyl-CoA <-> NADH + H+ + 3-Oxopalmitoyl-CoA | cytosol | 1.1.1.211, 1.1.1.35 | RHOM_RS02665 | -
myristoyl-CoA:acetylCoA C-myristoyltransferase | Acetyl-CoA + Myristoyl-CoA <-> CoA + 3-Oxopalmitoyl-CoA | cytosol | 2.3.1.155, 2.3.1.16 | RHOM_RS02660 | -
Hexanoyl-CoA:acetyl-CoA C-acyltransferase | Acetyl-CoA + Hexanoyl-CoA <-> CoA + 3-Oxooctanoyl-CoA | cytosol | 2.3.1.16 | RHOM_RS02660 | -
(S)-Hydroxyoctanoyl-CoA:NAD+ oxidoreductase | NAD + (S)-Hydroxyoctanoyl-CoA <-> NADH + H+ + 3-Oxooctanoyl-CoA | cytosol | 1.1.1.211, 1.1.1.35 | RHOM_RS02665 | -
(S)-Hydroxydecanoyl-CoA hydro-lyase | (S)-Hydroxydecanoyl-CoA <-> H2O + (2E)-Decenoyl-CoA | cytosol | 4.2.1.17, 4.2.1.74 | RHOM_RS09295 | -
(S)-3-Hydroxydodecanoyl-CoA hydro-lyase | (S)-3-Hydroxydodecanoyl-CoA <-> H2O + (2E)-Dodecenoyl-CoA | cytosol | 4.2.1.17, 4.2.1.74 | RHOM_RS09295 | -
(S)-3-Hydroxytetradecanoyl-CoA:NAD+ oxidoreductase | NAD + (S)-3-Hydroxytetradecanoyl-CoA <-> NADH + H+ + 3-Oxotetradecanoyl-CoA | cytosol | 1.1.1.211, 1.1.1.35 | RHOM_RS02665 | -
Lauroyl-CoA:acetyl-CoA C-acyltransferase | Acetyl-CoA + Lauroyl-CoA <-> CoA + 3-Oxotetradecanoyl-CoA | cytosol | 2.3.1.16 | RHOM_RS02660 | -
(S)-3-Hydroxyhexadecanoyl-CoA hydro-lyase | (S)-3-Hydroxyhexadecanoyl-CoA <-> H2O + (2E)-Hexadecenoyl-CoA | cytosol | 4.2.1.17, 4.2.1.74 | RHOM_RS09295 | -
(S)-Hydroxydecanoyl-CoA:NAD+ oxidoreductase | NAD + (S)-Hydroxydecanoyl-CoA <-> NADH + H+ + 3-Oxodecanoyl-CoA | cytosol | 1.1.1.211, 1.1.1.35 | RHOM_RS02665 | -
Octanoyl-CoA:acetyl-CoA C-acyltransferase | Acetyl-CoA + Octanoyl-CoA <-> CoA + 3-Oxodecanoyl-CoA | cytosol | 2.3.1.16 | RHOM_RS02660 | -
(S)-Hydroxyoctanoyl-CoA hydro-lyase | (S)-Hydroxyoctanoyl-CoA <-> H2O + (2E)-Octenoyl-CoA | cytosol | 4.2.1.17, 4.2.1.74 | RHOM_RS09295 | -
Decanoyl-CoA:acetyl-CoA C-acyltransferase | Acetyl-CoA + Decanoyl-CoA <-> CoA + 3-Oxododecanoyl-CoA | cytosol | 2.3.1.16 | RHOM_RS02660 | -
(S)-3-Hydroxydodecanoyl-CoA:NAD+ oxidoreductase | NAD + (S)-3-Hydroxydodecanoyl-CoA <-> NADH + H+ + 3-Oxododecanoyl-CoA | cytosol | 1.1.1.211, 1.1.1.35 | RHOM_RS02665 | -
(S)-Hydroxyhexanoyl-CoA:NAD+ oxidoreductase | NAD + (S)-Hydroxyhexanoyl-CoA <-> NADH + H+ + 3-Oxohexanoyl-CoA | cytosol | 1.1.1.211, 1.1.1.35 | RHOM_RS02665 | -
butanoyl-CoA:acetyl-CoA C-butanoyltransferase | Acetyl-CoA + Butyryl-CoA <-> CoA + 3-Oxohexanoyl-CoA | cytosol | 2.3.1.16, 2.3.1.9 | RHOM_RS02660 or RHOM_RS02660 | -
(S)-3-Hydroxytetradecanoyl-CoA hydro-lyase | (S)-3-Hydroxytetradecanoyl-CoA <-> H2O + (2E)-Tetradecenoyl-CoA | cytosol | 4.2.1.17, 4.2.1.74 | RHOM_RS09295 | -

Subsystem: Fatty acid elongation